NP_bin_63_pep (JianfengLiu1/Biohydrogen_GEMs_iMeta): Reactions with no subsystem
Organism: an organism or community that the file does not name
13 reactions and 4 genes.

1. Anthranilate synthase (NH3)
   Chorismate + Ammonia -> Anthranilate + H2O + Pyruvate  (cytosol)
   Genes: NP_bin_63_GM001640

2. Arginine deiminase
   L-Arginine + H2O -> L-Citrulline + H+ + Ammonia  (cytosol)
   Genes: NP_bin_63_GM001362

3. CTP synthase (NH3)
   ATP + Ammonia + UTP -> ADP + CTP + H+ + Phosphate  (cytosol)
   Genes: NP_bin_63_GM000852

4. Biomass reaction
   0.000223 10-Formyltetrahydrofolate + 0.513689 L-Alanine + 0.000223 S-Adenosyl-L-methionine + 0.295792 L-Arginine + 0.241055 L-Asparagine + 0.241055 L-Aspartate + 54.1248 ATP + 0.005205 Calcium + 0.005205 Chloride + 0.000576 CoA + 0.0001 Co2+ + 0.133508 CTP + 0.000709 Copper + 0.09158 L-Cysteine + 0.026166 DATP + 0.027017 DCTP + 0.027017 DGTP + 0.026166 DTTP + 0.000223 FAD + 0.006715 Fe2+ + 0.007808 Iron (Fe3+) + 0.26316 L-Glutamine + 0.26316 L-Glutamate + 0.612638 Glycine + 0.215096 GTP + 48.6015 H2O + 0.094738 L-Histidine + 0.290529 L-Isoleucine + 0.195193 Potassium + 0.450531 L-Leucine + 0.343161 L-Lysine + 0.153686 L-Methionine + 0.008675 Magnesium + 0.000223 5,10-Methylenetetrahydrofolate + 0.000691 Manganese + 0.0001 Menaquinol 8 + 0.001831 NAD+ + 0.000447 NADP+ + 0.185265 L-Phenylalanine + 0.221055 L-Proline + 0.000223 Pyridoxal 5'-phosphate + 0.000223 Riboflavin C17H20N4O6 + 0.215792 L-Serine + 0.004338 Sulfate + 0.000223 5,6,7,8-Tetrahydrofolate + 0.000223 Thiamine diphosphate + 0.253687 L-Threonine + 0.056843 L-Tryptophan + 0.137896 L-Tyrosine + 0.1 Undecaprenyl-diphospho-N-acetylmuramoyl-(N-acetylglucosamine)-L-ala-D-glu-meso-2,6-diaminopimeloyl-D-ala-D-ala + 0.144104 UTP + 0.423162 L-Valine + 0.000341 Zinc -> 53.95 ADP + 53.95 H+ + 53.9457 Phosphate + 0.773903 Diphosphate  (cytosol)

5. 1 4 dihydroxy 2 naphthoate octaprenyltransferase
   1,4-Dihydroxy-2-naphthoate + NAD+ + All-trans-Octaprenyl diphosphate -> 2-Demethylmenaquinone 8 + CO2 + NADH + Diphosphate  (cytosol)

6. Hydroxymethylbilane synthase
   H2O + 4 Porphobilinogen -> 4 H+ + Hydroxymethylbilane + 4 Ammonia  (cytosol)
   Genes: NP_bin_63_GM001355

7. Urease
   H2O + Urea -> CO2 + 2 Ammonia  (cytosol)

8. Homoserine deaminase, EC 4.4.1.1
   L-Homoserine -> 2-Oxobutanoate + Ammonium  (cytosol)
   Rhea http://identifiers.org/rhea/24923,http://identifiers.org/rhea/24924,http://identifiers.org/rhea/24925,http://identifiers.org/rhea/24926

9. ADD_respiratory1
   7 ADP + 11 H+ + 4 NADH + 2 O2 + 7 Phosphate -> 7 ATP + 11 H2O + 4 NAD+  (cytosol)

10. NADH
   NADH <-> NAD+  (cytosol)

11. NADPH
   NADPH <-> NADP+  (cytosol)

12. araphe4
   Indolepyruvate C11H8NO3 + L-Tyrosine <-> 3-(4-Hydroxyphenyl)pyruvate + L-Tryptophan  (cytosol)

13. Aromatic amino acid aminotransferase phenylalanine
   Indolepyruvate C11H8NO3 + L-Phenylalanine <-> Phenylpyruvate + L-Tryptophan  (cytosol)